Vitamin B6 metabolism in Citrobacter freundii CFNIH1
Subsystem of KBase model GCF_000648515.1, a genome-scale metabolic model of Citrobacter freundii CFNIH1. It holds 12 reactions and 13 genes.
The model file names no subsystems; reactions are grouped by the subsystem or pathway that their identifiers have in BiGG, VMH, KEGG or MetaCyc, so a group may be only a fragment of its pathway.

1. pyridoxine 5'-phosphate synthase, EC 2.6.99.2
   1-deoxy-D-xylulose5-phosphate + 3-Amino-2-oxopropyl phosphate => 2 H2O + Phosphate + H+ + Pyridoxine phosphate  (cytosol)
   Genes: CFNIH1_RS23845
   KEGG R05838

2. ATP:pyridoxine 5'-phosphotransferase, EC 2.7.1.-, 2.7.1.35
   ATP + Pyridoxol <=> ADP + H+ + Pyridoxine phosphate  (cytosol)
   Genes: CFNIH1_RS09140 and CFNIH1_RS23160 and CFNIH1_RS17010
   KEGG R01909

3. Pyridoxine 5-phosphate:oxygen oxidoreductase (deaminating), EC 1.4.3.5
   O2 + Pyridoxine phosphate => Pyridoxal phosphate + H2O2  (cytosol)
   Genes: CFNIH1_RS17000
   KEGG R00278

4. ATP:pyridoxal 5'-phosphotransferase, EC 2.7.1.35
   ATP + Pyridoxal <=> ADP + Pyridoxal phosphate + H+  (cytosol)
   Genes: CFNIH1_RS09140 and CFNIH1_RS23160 and CFNIH1_RS17010
   KEGG R00174

5. D-erythrose 4-phosphate:NAD+ oxidoreductase, EC 1.2.1.72
   H2O + NAD + D-Erythrose4-phosphate => NADH + 2 H+ + 4-Phosphoerythronate  (cytosol)
   Genes: (CFNIH1_RS15835 and CFNIH1_RS18090) or CFNIH1_RS01595
   KEGG R01825

6. 4-phospho-D-erythronate:NAD+ 2-oxidoreductase, EC 1.1.1.290
   NAD + 4-Phosphoerythronate <=> NADH + H+ + 2-Oxo-3-hydroxy-4-phosphobutanoate  (cytosol)
   Genes: CFNIH1_RS22785
   KEGG R04210

7. O-Phospho-4-hydroxy-L-threonine:2-oxoglutarate aminotransferase, EC 2.6.1.52
   2-Oxoglutarate + 4-(Phosphonooxy)-threonine <=> L-Glutamate + 2-Oxo-3-hydroxy-4-phosphobutanoate  (cytosol)
   Genes: CFNIH1_RS14365
   KEGG R05085

8. NAD-dependent threonine 4-phosphate dehydrogenase, EC 1.1.1.262
   NAD + 4-(Phosphonooxy)-threonine <=> NADH + H+ + 2-Amino-3-oxo-4-phosphonooxybutyrate  (cytosol)
   Genes: CFNIH1_RS10170 and CFNIH1_RS09815
   KEGG R05681

9. O-Phospho-4-hydroxy-L-threonine phospho-lyase (adding water), EC 4.2.3.1
   H2O + 4-(Phosphonooxy)-threonine => Phosphate + 4-Hydroxy-L-threonine  (cytosol)
   Genes: CFNIH1_RS09595
   KEGG R05086

10. ATP:pyridoxal 5'-phosphotransferase, EC 2.7.1.35
   ATP + PM <=> ADP + H+ + Pyridoxamine phosphate  (cytosol)
   Genes: CFNIH1_RS09140 and CFNIH1_RS23160 and CFNIH1_RS17010
   KEGG R02493

11. Pyridoxamine-5'-phosphate:oxygen oxidoreductase (deaminating), EC 1.4.3.5
   H2O + O2 + Pyridoxamine phosphate => NH3 + Pyridoxal phosphate + H2O2  (cytosol)
   Genes: CFNIH1_RS17000
   KEGG R00277

12. Pyridoxal 5-phosphate synthase
   L-Glutamine + Glyceraldehyde3-phosphate + D-Ribulose5-phosphate => 3 H2O + Phosphate + Pyridoxal phosphate + L-Glutamate + H+  (cytosol)